Paenibacillus_graminis_C4D1M (opencobra/cobratoolbox): Oxidative phosphorylation
Organism: Paenibacillus graminis
3 reactions and 14 genes.

- 2 Ferrocytochrome C + 2 proton + 0.5 O2 -> 2 Ferricytochrome c + Water in the cytosol. cytochrome-c oxidase (2 protons), encoded by (g.1267.peg.2088 or g.1267.peg.195 or g.1267.peg.6819 or g.1267.peg.601) or (g.1267.peg.2301 or g.1267.peg.913 or g.1267.peg.441 or g.1267.peg.6070 or g.1267.peg.2687 or g.1267.peg.525) or (g.1267.peg.6038 or g.1267.peg.910 or g.1267.peg.475 or g.1267.peg.2301 or g.1267.peg.913 or g.1267.peg.2687).
- 2 Ferrocytochrome C [cytosol] + 6 proton [cytosol] + 0.5 O2 [cytosol] -> 2 Ferricytochrome c [cytosol] + Water [cytosol] + 4 proton [extracellular space]. cytochrome-c oxidase (H+/e- = 2) (EC 1.9.3.1), encoded by (g.1267.peg.910 or g.1267.peg.6038 or g.1267.peg.475 or g.1267.peg.2301 or g.1267.peg.913 or g.1267.peg.2687) and unknown gene and (g.1267.peg.441 or g.1267.peg.913 or g.1267.peg.2301 or g.1267.peg.2687 or g.1267.peg.525 or g.1267.peg.6070) and (g.1267.peg.2088 or g.1267.peg.195 or g.1267.peg.6819 or g.1267.peg.601).
- Water + Diphosphate -> proton + 2 hydrogenphosphate in the cytosol. Inorganic Diphosphatase (EC 3.6.1.1), encoded by g.1267.peg.1191.

Genes: g.1267.peg.2088, g.1267.peg.195, g.1267.peg.6819, g.1267.peg.601, g.1267.peg.2301, g.1267.peg.913, g.1267.peg.441, g.1267.peg.6070, g.1267.peg.2687, g.1267.peg.525, g.1267.peg.6038, g.1267.peg.910, g.1267.peg.475, g.1267.peg.1191